Methylibium_0 (cgj-tang/MAMBO_MCMC_run): Citrate cycle (TCA cycle)
Organism: an organism or community that the file does not name
11 reactions and 13 genes.
The model file names no subsystems; reactions are grouped by the subsystem or pathway that their identifiers have in BiGG, VMH, KEGG or MetaCyc, so a group may be only a fragment of its pathway.

reaction | equation | compartment | EC | gene rule | PMID
rxn01387_c0: Isocitrate:NADP+ oxidoreductase (decarboxylating) | NADP + Isocitrate ⇌ NADPH + H+ + Oxalosuccinate | cytosol_0 | 1.1.1.42 | kb|g.1421.peg.1730 | -
rxn00199_c0: Oxalosuccinate:NADP+ oxidoreductase (decarboxylating) | H+ + Oxalosuccinate → CO2 + 2-Oxoglutarate | cytosol_0 | 1.1.1.42, 4.1.1.- | kb|g.1421.peg.1730 | -
rxn00441_c0: 2-Oxoglutarate:Thiamin diphosphate 2-oxidoreductase(decarboxylating | 2-Oxoglutarate + TPP + H+ → CO2 + 3-Carboxy-1-hydroxypropyl-ThPP | cytosol_0 | 1.2.4.2 | kb|g.1421.peg.939 | -
rxn02376_c0: 3-Carboxy-1-hydroxypropyl-ThPP:lipoamde | Lipoamide + 3-Carboxy-1-hydroxypropyl-ThPP ⇌ TPP + S-Succinyldihydrolipoamide | cytosol_0 | 1.2.4.2 | kb|g.1421.peg.939 | -
rxn01872_c0: succinyl-CoA:enzyme N6-(dihydrolipoyl)lysine S-succinyltransferase | Succinyl-CoA + Dihydrolipoamide ⇌ CoA + S-Succinyldihydrolipoamide | cytosol_0 | 2.3.1.61 | kb|g.1421.peg.688 | -
rxn00248_c0: (S)-malate:NAD+ oxidoreductase | NAD + L-Malate ⇌ NADH + Oxaloacetate + H+ | cytosol_0 | 1.1.1.299, 1.1.1.37 | (kb|g.1421.peg.3083) or (kb|g.1421.peg.3455) or (kb|g.1421.peg.1105) | -
rxn00256_c0: Citrate oxaloacetate-lyase ((pro-3S)-CH2COO- -> acetyl-CoA) | H2O + Acetyl-CoA + Oxaloacetate → CoA + H+ + Citrate | cytosol_0 | 2.3.3.1, 2.3.3.16, 2.3.3.3 | kb|g.1421.peg.1203 | -
rxn00974_c0: citrate hydro-lyase | Citrate ⇌ H2O + cis-Aconitate | cytosol_0 | 4.2.1.3, 4.2.1.4 | (((kb|g.1421.peg.71) or (kb|g.1421.peg.721)) and (kb|g.1421.peg.721)) or (kb|g.1421.peg.71) | -
rxn01388_c0: isocitrate hydro-lyase | Isocitrate ⇌ H2O + cis-Aconitate | cytosol_0 | 4.2.1.3 | (((kb|g.1421.peg.71) or (kb|g.1421.peg.721)) and (kb|g.1421.peg.721)) or (kb|g.1421.peg.71) | -
rxn00799_c0: (S)-Malate hydro-lyase | L-Malate ⇌ H2O + Fumarate | cytosol_0 | 4.2.1.2 | (kb|g.1421.peg.2375) or (kb|g.1421.peg.242) | -
rxn00285_c0: Succinate:CoA ligase (ADP-forming) | ATP + CoA + Succinate ⇌ ADP + Phosphate + Succinyl-CoA | cytosol_0 | 6.2.1.5 | (kb|g.1421.peg.3949) and (kb|g.1421.peg.3795) | -

Genes: kb|g.1421.peg.1730, kb|g.1421.peg.3083, kb|g.1421.peg.3455, kb|g.1421.peg.1105, kb|g.1421.peg.71, kb|g.1421.peg.721, kb|g.1421.peg.939, kb|g.1421.peg.2375, kb|g.1421.peg.242, kb|g.1421.peg.1203, kb|g.1421.peg.3949, kb|g.1421.peg.3795, kb|g.1421.peg.688